A KEGG organism pathway
Organism: Pseudomonas fortuita (Prokaryotes > Bacteria > other Gammaproteobacteria > Pseudomonas)
The steps and any description are KEGG's general ones. This genome's genes are matched to them by orthology.

## Reaction sequence 1
1) D-Fructose 6-phosphate => D-Glucosamine 6-phosphate. L-Glutamine + D-Fructose 6-phosphate <=> L-Glutamate + D-Glucosamine 6-phosphate (R00768, EC 2.6.1.16). Catalysed by glutamine---fructose-6-phosphate transaminase (isomerizing): glmS (OZ911_28760).
2) D-Glucosamine 6-phosphate => alpha-D-Glucosamine 1-phosphate. alpha-D-Glucosamine 1-phosphate <=> D-Glucosamine 6-phosphate (R02060, EC 5.4.2.10). Catalysed by phosphoglucosamine mutase: glmM (OZ911_24815).
3) alpha-D-Glucosamine 1-phosphate => N-Acetyl-alpha-D-glucosamine 1-phosphate. Acetyl-CoA + alpha-D-Glucosamine 1-phosphate <=> CoA + N-Acetyl-alpha-D-glucosamine 1-phosphate (R05332, EC 2.3.1.157). Catalysed by bifunctional UDP-N-acetylglucosamine pyrophosphorylase / glucosamine-1-phosphate N-acetyltransferase: glmU (OZ911_28770); glucosamine-1-phosphate N-acetyltransferase: OZ911_03050.
4) N-Acetyl-alpha-D-glucosamine 1-phosphate => UDP-N-acetyl-alpha-D-glucosamine. UTP + N-Acetyl-alpha-D-glucosamine 1-phosphate <=> Diphosphate + UDP-N-acetyl-alpha-D-glucosamine (R00416, EC 2.7.7.23). Catalysed by bifunctional UDP-N-acetylglucosamine pyrophosphorylase / glucosamine-1-phosphate N-acetyltransferase: glmU.
5) UDP-N-acetyl-alpha-D-glucosamine => UDP-N-acetyl-3-(1-carboxyvinyl)-D-glucosamine. Phosphoenolpyruvate + UDP-N-acetyl-alpha-D-glucosamine <=> UDP-N-acetyl-3-(1-carboxyvinyl)-D-glucosamine + Orthophosphate (R00660, EC 2.5.1.7). Catalysed by UDP-N-acetylglucosamine 1-carboxyvinyltransferase: murA (OZ911_04755).
6) UDP-N-acetyl-3-(1-carboxyvinyl)-D-glucosamine => UDP-N-acetylmuramate. UDP-N-acetylmuramate + NAD+ <=> UDP-N-acetyl-3-(1-carboxyvinyl)-D-glucosamine + NADH + H+ (R03191, EC 1.3.1.98). Catalysed by UDP-N-acetylmuramate dehydrogenase: murB (OZ911_07205). Alternatively: UDP-N-acetylmuramate + NADP+ <=> UDP-N-acetyl-3-(1-carboxyvinyl)-D-glucosamine + NADPH + H+ (R03192, EC 1.3.1.98). Catalysed by UDP-N-acetylmuramate dehydrogenase: murB.

## Reaction sequence 2
1) Sedoheptulose 7-phosphate <=> D-glycero-beta-D-manno-Heptose 7-phosphate (R05645, EC 5.3.1.28). Catalysed by D-sedoheptulose 7-phosphate isomerase: OZ911_23755.
2) D-glycero-beta-D-manno-Heptose 7-phosphate => D-glycero-beta-D-manno-Heptose 1,7-bisphosphate. ATP + D-glycero-beta-D-manno-Heptose 7-phosphate <=> ADP + D-glycero-beta-D-manno-Heptose 1,7-bisphosphate (R05646, EC 2.7.1.167). Catalysed by D-beta-D-heptose 7-phosphate kinase / D-beta-D-heptose 1-phosphate adenosyltransferase: hldE (OZ911_26310).
3) D-glycero-beta-D-manno-Heptose 1,7-bisphosphate => D-glycero-beta-D-manno-Heptose 1-phosphate. D-glycero-beta-D-manno-Heptose 1,7-bisphosphate + H2O <=> D-glycero-beta-D-manno-Heptose 1-phosphate + Orthophosphate (R05647, EC 3.1.3.82). Catalysed by D-glycero-D-manno-heptose 1,7-bisphosphate phosphatase: gmhB (OZ911_00265).
4) D-glycero-beta-D-manno-Heptose 1-phosphate => ADP-D-glycero-beta-D-manno-heptose. ATP + D-glycero-beta-D-manno-Heptose 1-phosphate <=> Diphosphate + ADP-D-glycero-beta-D-manno-heptose (R05644, EC 2.7.7.70). Catalysed by D-beta-D-heptose 7-phosphate kinase / D-beta-D-heptose 1-phosphate adenosyltransferase: hldE.
5) ADP-D-glycero-beta-D-manno-heptose <=> ADP-L-glycero-beta-D-manno-heptose (R05176, EC 5.1.3.20). Catalysed by ADP-L-glycero-D-manno-heptose 6-epimerase: rfaD (OZ911_14455).

## Reaction sequence 3
1) D-Ribulose 5-phosphate => D-Arabinose 5-phosphate. D-Arabinose 5-phosphate <=> D-Ribulose 5-phosphate (R01530, EC 5.3.1.13). Catalysed by arabinose-5-phosphate isomerase: OZ911_04720.
2) D-Arabinose 5-phosphate => 3-Deoxy-D-manno-octulosonate 8-phosphate. 3-Deoxy-D-manno-octulosonate 8-phosphate + Orthophosphate <=> Phosphoenolpyruvate + D-Arabinose 5-phosphate + H2O (R03254, EC 2.5.1.55). Catalysed by 2-dehydro-3-deoxyphosphooctonate aldolase (KDO 8-P synthase): kdsA (OZ911_05685).
3) 3-Deoxy-D-manno-octulosonate 8-phosphate => 3-Deoxy-D-manno-octulosonate. 3-Deoxy-D-manno-octulosonate 8-phosphate + H2O <=> 3-Deoxy-D-manno-octulosonate + Orthophosphate (R03350, EC 3.1.3.45). Catalysed by 3-deoxy-D-manno-octulosonate 8-phosphate phosphatase (KDO 8-P phosphatase): OZ911_04715.
4) 3-Deoxy-D-manno-octulosonate => CMP-3-deoxy-D-manno-octulosonate. CTP + 3-Deoxy-D-manno-octulosonate <=> Diphosphate + CMP-3-deoxy-D-manno-octulosonate (R03351, EC 2.7.7.38). Catalysed by 3-deoxy-manno-octulosonate cytidylyltransferase (CMP-KDO synthetase): kdsB (OZ911_07195).

## Reaction sequence 4
1) D-Glucose 1-phosphate => dTDP-glucose. dTTP + D-Glucose 1-phosphate <=> Diphosphate + dTDP-glucose (R02328, EC 2.7.7.24). Catalysed by glucose-1-phosphate thymidylyltransferase: rfbA (OZ911_06530).
2) dTDP-glucose => dTDP-4-oxo-6-deoxy-D-glucose. dTDP-glucose <=> dTDP-4-oxo-6-deoxy-D-glucose + H2O (R06513, EC 4.2.1.46). Catalysed by dTDP-glucose 4,6-dehydratase: rfbB (OZ911_06540).
3) dTDP-4-oxo-6-deoxy-D-glucose <=> dTDP-4-dehydro-beta-L-rhamnose (R06514, EC 5.1.3.13). Catalysed by dTDP-4-dehydrorhamnose 3,5-epimerase: rfbC (OZ911_01415), rfbC (OZ911_06525).
4) dTDP-4-dehydro-beta-L-rhamnose => dTDP-L-rhamnose. dTDP-L-rhamnose + NADP+ <=> dTDP-4-dehydro-beta-L-rhamnose + NADPH + H+ (R02777, EC 1.1.1.133). Catalysed by dTDP-4-dehydrorhamnose reductase: OZ911_02730, rfbD (OZ911_06535).

## Reaction sequence 5
1) 1,6-Anhydro-N-acetyl-beta-muramate => N-Acetylmuramic acid 6-phosphate. ATP + 1,6-Anhydro-N-acetyl-beta-muramate + H2O <=> ADP + N-Acetylmuramic acid 6-phosphate (R12755, EC 2.7.1.170). Catalysed by anhydro-N-acetylmuramic acid kinase: OZ911_02355.
2) N-Acetylmuramic acid 6-phosphate => N-Acetylmuramate. N-Acetylmuramic acid 6-phosphate + H2O <=> N-Acetylmuramate + Orthophosphate (R11785, EC 3.1.3.105). Catalysed by N-acetyl-D-muramate 6-phosphate phosphatase: mupP (OZ911_06405).
3) N-Acetylmuramate => N-Acetylmuramic acid alpha-1-phosphate. N-Acetylmuramate + ATP <=> N-Acetylmuramic acid alpha-1-phosphate + ADP (R11024, EC 2.7.1.221). Catalysed by N-acetylmuramate 1-kinase: OZ911_02215.
4) N-Acetylmuramic acid alpha-1-phosphate => UDP-N-acetylmuramate. N-Acetylmuramic acid alpha-1-phosphate + UTP <=> UDP-N-acetylmuramate + Diphosphate (R11025, EC 2.7.7.99). Catalysed by N-acetyl-alpha-D-muramate 1-phosphate uridylyltransferase: OZ911_02220.

## Reaction sequence 6
1) alpha-D-Glucose => alpha-D-Glucose 6-phosphate. ATP + alpha-D-Glucose <=> ADP + alpha-D-Glucose 6-phosphate (R01786, EC 2.7.1.2). Catalysed by glucokinase: OZ911_04965.
2) alpha-D-Glucose 6-phosphate => D-Glucose 1-phosphate. D-Glucose 1-phosphate <=> alpha-D-Glucose 6-phosphate (R00959, EC 5.4.2.2). Catalysed by phosphoglucomutase: pgm (OZ911_16075); phosphomannomutase / phosphoglucomutase: OZ911_06475.
3) D-Glucose 1-phosphate => UDP-glucose. UTP + D-Glucose 1-phosphate <=> Diphosphate + UDP-glucose (R00289, EC 2.7.7.9). Catalysed by UTP--glucose-1-phosphate uridylyltransferase: galU (OZ911_18645).

## Reaction sequence 7
1) UDP-N-acetyl-alpha-D-glucosamine => UDP-2-acetamido-4-dehydro-2,6-dideoxyglucose. UDP-N-acetyl-alpha-D-glucosamine <=> UDP-2-acetamido-4-dehydro-2,6-dideoxyglucose + H2O (R10266, EC 4.2.1.135). Catalysed by UDP-N-acetylglucosamine 4,6-dehydratase: OZ911_06640.
2) UDP-2-acetamido-4-dehydro-2,6-dideoxyglucose => UDP-2-acetamido-2,6-dideoxy-alpha-D-glucose. UDP-2-acetamido-4-dehydro-2,6-dideoxyglucose + NADPH + H+ <=> UDP-2-acetamido-2,6-dideoxy-alpha-D-glucose + NADP+ (R12556, EC 1.1.1.426). Catalysed by UDP-N-acetyl-alpha-D-quinovosamine dehydrogenase: OZ911_06630. Alternatively: UDP-2-acetamido-4-dehydro-2,6-dideoxyglucose + NADH + H+ <=> UDP-2-acetamido-2,6-dideoxy-alpha-D-glucose + NAD+ (R12760, EC 1.1.1.426). Catalysed by UDP-N-acetyl-alpha-D-quinovosamine dehydrogenase: OZ911_06630.

## Reaction sequence 8
1) D-Fructose 6-phosphate <=> D-Mannose 6-phosphate. D-Mannose 6-phosphate <=> D-Fructose 6-phosphate (R00772, EC 5.3.1.8). Catalysed by mannose-1-phosphate guanylyltransferase / mannose-6-phosphate isomerase: OZ911_06470, OZ911_23995.
2) D-Mannose 6-phosphate <=> D-Mannose 1-phosphate (R01818, EC 5.4.2.8). Catalysed by phosphomannomutase / phosphoglucomutase: OZ911_06475.
3) D-Mannose 1-phosphate => GDP-mannose. GTP + D-Mannose 1-phosphate <=> Diphosphate + GDP-mannose (R00885, EC 2.7.7.13). Catalysed by mannose-1-phosphate guanylyltransferase / mannose-6-phosphate isomerase: OZ911_06470, OZ911_23995.

## Reaction sequence 9
1) GDP-mannose => GDP-4-dehydro-6-deoxy-D-mannose. GDP-mannose <=> GDP-4-dehydro-6-deoxy-D-mannose + H2O (R00888, EC 4.2.1.47). Catalysed by GDPmannose 4,6-dehydratase: gmd (OZ911_06610).
2) GDP-4-dehydro-6-deoxy-D-mannose => GDP-6-deoxy-D-talose. GDP-6-deoxy-D-talose + NAD+ <=> GDP-4-dehydro-6-deoxy-D-mannose + NADH + H+ (R03396, EC 1.1.1.135). Catalysed by GDP-6-deoxy-D-talose 4-dehydrogenase: OZ911_06615. Alternatively: GDP-6-deoxy-D-talose + NADP+ <=> GDP-4-dehydro-6-deoxy-D-mannose + NADPH + H+ (R03398, EC 1.1.1.135). Catalysed by GDP-6-deoxy-D-talose 4-dehydrogenase: OZ911_06615.

## Reaction sequence 10
1) UDP-glucose => UDP-glucuronate. UDP-glucose + H2O + 2 NAD+ <=> UDP-glucuronate + 2 NADH + 2 H+ (R00286, EC 1.1.1.22). Catalysed by UDPglucose 6-dehydrogenase: OZ911_13325.
2) UDP-glucuronate <=> UDP-D-galacturonate (R01385, EC 5.1.3.6). Catalysed by UDP-glucuronate 4-epimerase: OZ911_13320.

## Reaction sequence 11 (genes listed for only part of it)
1) D-Glucose 1-phosphate => CDP-glucose. CTP + D-Glucose 1-phosphate <=> Diphosphate + CDP-glucose (R00956, EC 2.7.7.33). Catalysed by glucose-1-phosphate cytidylyltransferase: rfbF (OZ911_20895).
2) CDP-glucose => CDP-4-dehydro-6-deoxy-D-glucose. CDP-glucose <=> CDP-4-dehydro-6-deoxy-D-glucose + H2O (R02426, EC 4.2.1.45). Catalysed by CDP-glucose 4,6-dehydratase: rfbG (OZ911_20890).
3) CDP-4-dehydro-6-deoxy-D-glucose => CDP-4-dehydro-3,6-dideoxy-D-glucose. CDP-4-dehydro-3,6-dideoxy-D-glucose + NAD+ + H2O <=> CDP-4-dehydro-6-deoxy-D-glucose + NADH + H+ (R03391, EC 1.17.1.1). Catalysed by CDP-4-dehydro-6-deoxyglucose reductase, E3: OZ911_27850; CDP-4-dehydro-6-deoxyglucose reductase, E1: rfbH (OZ911_20885). Alternatively: CDP-4-dehydro-3,6-dideoxy-D-glucose + NADP+ + H2O <=> CDP-4-dehydro-6-deoxy-D-glucose + NADPH + H+ (R03392, EC 1.17.1.1). Catalysed by CDP-4-dehydro-6-deoxyglucose reductase, E3: OZ911_27850; CDP-4-dehydro-6-deoxyglucose reductase, E1: rfbH.
4) CDP-4-dehydro-3,6-dideoxy-D-glucose => CDP-3,6-dideoxy-D-glucose. Reaction R04265. No gene is listed for this step.
5) CDP-3,6-dideoxy-D-glucose => CDP-3,6-dideoxy-D-mannose. Reaction R04266. No gene is listed for this step.

## Reaction sequence 12 (genes listed for only part of it)
1) Sedoheptulose 7-phosphate <=> D-glycero-alpha-D-manno-Heptose 7-phosphate (R09769, EC 5.3.1.28). Catalysed by D-sedoheptulose 7-phosphate isomerase: OZ911_23755.
2) D-glycero-alpha-D-manno-Heptose 7-phosphate => D-glycero-alpha-D-manno-Heptose 1,7-bisphosphate. Reaction R09770. No gene is listed for this step.
3) D-glycero-alpha-D-manno-Heptose 1,7-bisphosphate => D-glycero-alpha-D-manno-Heptose 1-phosphate. D-glycero-alpha-D-manno-Heptose 1,7-bisphosphate + H2O <=> D-glycero-alpha-D-manno-Heptose 1-phosphate + Orthophosphate (R09771, EC 3.1.3.83). Catalysed by D-glycero-D-manno-heptose 1,7-bisphosphate phosphatase: gmhB.
4) D-glycero-alpha-D-manno-Heptose 1-phosphate => GDP-D-glycero-alpha-D-manno-heptose. Reaction R09772. No gene is listed for this step.

## Further reactions
* UDP-N-acetyl-alpha-D-glucosamine <=> UDP-N-acetyl-D-mannosamine (R00420, EC 5.1.3.14). Catalysed by UDP-N-acetylglucosamine 2-epimerase (non-hydrolysing): wecB (OZ911_06655).
* UDP-glucose <=> UDP-alpha-D-galactose (R00291, EC 5.1.3.2). Catalysed by UDP-glucose 4-epimerase: OZ911_02735, galE (OZ911_15105).
* GDP-mannose => GDP-D-mannuronate. GDP-mannose + H2O + 2 NAD+ <=> GDP-D-mannuronate + 2 NADH + 2 H+ (R00880, EC 1.1.1.132). Catalysed by GDP-mannose 6-dehydrogenase: OZ911_23940.
* alpha-D-Glucose 6-phosphate <=> D-Fructose 6-phosphate (R13199, EC 5.3.1.9). Catalysed by glucose-6-phosphate isomerase: pgi (OZ911_06650), pgi (OZ911_24725).
* N-Acetyl-D-glucosamine => N-Acetyl-alpha-D-glucosamine 1-phosphate. N-Acetyl-D-glucosamine + ATP <=> N-Acetyl-alpha-D-glucosamine 1-phosphate + ADP (R08968, EC 2.7.1.162, 2.7.1.-). Catalysed by N-acetylmuramate 1-kinase: OZ911_02215.

Name of this pathway: Biosynthesis of nucleotide sugars - Pseudomonas fortuita
KEGG pathway pfou01250
Class: Pathway map

## Modules complete in this genome
* CMP-KDO biosynthesis, ribulose-5P => CMP-KDO (M00063)
* ADP-LDmanHep biosynthesis, sedoheptulose-7P => ADP-LDmanHep (M00064)
* UDP-Glc biosynthesis, Glc => UDP-Glc (M00549)
* dTDP-L-Rha biosynthesis, Glc-1P => dTDP-L-Rha (M00793)
* UDP-GlcNAc biosynthesis, prokaryotes, Fru-6P => UDP-GlcNAc (M00909)
* UDP-MurNAc biosynthesis, Fru-6P => UDP-MurNAc (M00995)
* UDP-GlcA/GalA biosynthesis, UDP-Glc => UDP-GlcA => UDP-GalA (M00999)
* UDP-QuiNAc biosynthesis, UDP-GlcNAc => UDP-QuiNAc (M01009)
* UDP-MurNAc biosynthesis, anhMurNAc => UDP-MurNAc (M00996)
* GDP-Man biosynthesis, Fru-6P => GDP-Man (M01000)
* GDP-6-deoxy-Tal biosynthesis, GDP-Man => GDP-6-deoxy-Tal (M01019)
